# Microbial metabolism in diverse environments - Halomonas sp. SF2003 (part 1 of 2)
KEGG pathway haf01120
Organism: Halomonas sp. SF2003 (Prokaryotes > Bacteria > other Gammaproteobacteria > Halomonas)
Derived from the reference map by orthology, which does not show that the pathway is active here.
Class: Pathway map

## Pentose phosphate pathway (Pentose phosphate cycle) (module M00004, complete in this genome)
(1) beta-D-Glucose 6-phosphate <=> D-Glucono-1,5-lactone 6-phosphate. beta-D-Glucose 6-phosphate + NADP+ <=> D-Glucono-1,5-lactone 6-phosphate + NADPH + H+ (R02736, EC 1.1.1.363, 1.1.1.49). Catalysed by glucose-6-phosphate 1-dehydrogenase: zwf (C8233_07325). Alternatively: beta-D-Glucose 6-phosphate + NAD+ <=> D-Glucono-1,5-lactone 6-phosphate + NADH + H+ (R10907, EC 1.1.1.363). Catalysed by glucose-6-phosphate 1-dehydrogenase: zwf.
(2) D-Glucono-1,5-lactone 6-phosphate <=> 6-Phospho-D-gluconate. D-Glucono-1,5-lactone 6-phosphate + H2O <=> 6-Phospho-D-gluconate (R02035, EC 3.1.1.31). Catalysed by 6-phosphogluconolactonase: pgl (C8233_07320).
(3) 6-Phospho-D-gluconate <=> D-Ribulose 5-phosphate. 6-Phospho-D-gluconate + NADP+ <=> D-Ribulose 5-phosphate + CO2 + NADPH + H+ (R01528, EC 1.1.1.44). Catalysed by 6-phosphogluconate dehydrogenase: gnd (C8233_09375). Alternatively: 6-Phospho-D-gluconate + NAD+ <=> D-Ribulose 5-phosphate + CO2 + NADH + H+ (R10221, EC 1.1.1.343). Catalysed by 6-phosphogluconate dehydrogenase: gnd.
(4) D-Ribulose 5-phosphate <=> D-Xylulose 5-phosphate (R01529, EC 5.1.3.1). Catalysed by ribulose-phosphate 3-epimerase: C8233_08025.
(5) From the product of step 3: D-Ribulose 5-phosphate <=> D-Ribose 5-phosphate. D-Ribose 5-phosphate <=> D-Ribulose 5-phosphate (R01056, EC 5.3.1.6). Catalysed by ribose 5-phosphate isomerase A: C8233_11020.
(6) D-Ribose 5-phosphate + D-Xylulose 5-phosphate <=> Sedoheptulose 7-phosphate + D-Glyceraldehyde 3-phosphate. Sedoheptulose 7-phosphate + D-Glyceraldehyde 3-phosphate <=> D-Ribose 5-phosphate + D-Xylulose 5-phosphate (R01641, EC 2.2.1.1). Catalysed by transketolase: tkt (C8233_11675).
(7) Sedoheptulose 7-phosphate + D-Glyceraldehyde 3-phosphate <=> D-Erythrose 4-phosphate + D-Fructose 6-phosphate (R08575, EC 2.2.1.2). Catalysed by transaldolase: tal (C8233_08365).
(8) D-Erythrose 4-phosphate + D-Xylulose 5-phosphate <=> D-Fructose 6-phosphate + D-Glyceraldehyde 3-phosphate. D-Fructose 6-phosphate + D-Glyceraldehyde 3-phosphate <=> D-Erythrose 4-phosphate + D-Xylulose 5-phosphate (R01067, EC 2.2.1.1). Catalysed by transketolase: tkt.
(9) D-Fructose 6-phosphate <=> alpha-D-Glucose 6-phosphate. alpha-D-Glucose 6-phosphate <=> D-Fructose 6-phosphate (R13199, EC 5.3.1.9). Catalysed by glucose-6-phosphate isomerase: C8233_05840, C8233_15385.
(10) alpha-D-Glucose 6-phosphate <=> beta-D-Glucose 6-phosphate (R02739, EC 5.1.3.15, 5.3.1.9). Catalysed by glucose-6-phosphate 1-epimerase: C8233_15390; glucose-6-phosphate isomerase: C8233_05840, C8233_15385.

## Methylcitrate cycle (module M00982, complete in this genome)
(1) Oxaloacetate + Propanoyl-CoA <=> 2-Methylcitrate. 2-Methylcitrate + CoA <=> Propanoyl-CoA + Oxaloacetate + H2O (R00931, EC 2.3.3.5). Catalysed by 2-methylcitrate synthase: C8233_08265.
(2) 2-Methylcitrate <=> 2-Methyl-trans-aconitate. 2-Methylcitrate <=> 2-Methyl-trans-aconitate + H2O (R11263, EC 4.2.1.117). Catalysed by 2-methylcitrate dehydratase (2-methyl-trans-aconitate forming): acnD (C8233_08260).
(3) 2-Methyl-trans-aconitate <=> (Z)-But-2-ene-1,2,3-tricarboxylate (R11264, EC 5.3.3.-). Catalysed by 2-methylaconitate isomerase: prpF (C8233_08255).
* Alternative to steps 2-3: 2-Methylcitrate <=> (Z)-But-2-ene-1,2,3-tricarboxylate. 2-Methylcitrate <=> (Z)-But-2-ene-1,2,3-tricarboxylate + H2O (R04424, EC 4.2.1.79). Catalysed by 2-methylcitrate dehydratase: prpD (C8233_08250).
(4) (Z)-But-2-ene-1,2,3-tricarboxylate <=> (2S,3R)-3-Hydroxybutane-1,2,3-tricarboxylate. (2S,3R)-3-Hydroxybutane-1,2,3-tricarboxylate <=> (Z)-But-2-ene-1,2,3-tricarboxylate + H2O (R04425, EC 4.2.1.99). Catalysed by aconitate hydratase 2 / 2-methylisocitrate dehydratase: acnB (C8233_16190); aconitate hydratase A / 2-methylisocitrate dehydratase: acnA (C8233_12860).
(5) (2S,3R)-3-Hydroxybutane-1,2,3-tricarboxylate <=> Succinate. (2S,3R)-3-Hydroxybutane-1,2,3-tricarboxylate <=> Pyruvate + Succinate (R00409, EC 4.1.3.30). Catalysed by isocitrate/methylisocitrate lyase: C8233_14950; methylisocitrate lyase: C8233_08270.
(6) Succinate <=> Fumarate. Quinone + Succinate <=> Hydroquinone + Fumarate (R02164, EC 1.3.5.1). Catalysed by succinate dehydrogenase flavoprotein subunit: C8233_08555; succinate dehydrogenase iron-sulfur subunit: sdhB (C8233_08550); succinate dehydrogenase cytochrome b subunit: sdhC (C8233_08565); succinate dehydrogenase membrane anchor subunit: sdhD (C8233_08560).
(7) Fumarate <=> (S)-Malate. (S)-Malate <=> Fumarate + H2O (R01082, EC 4.2.1.2). Catalysed by fumarate hydratase, class I: C8233_01280; fumarate hydratase, class II: aspA (C8233_16585).
(8) (S)-Malate <=> Oxaloacetate. (S)-Malate + Quinone <=> Oxaloacetate + Hydroquinone (R00361, EC 1.1.5.4). Catalysed by malate dehydrogenase (quinone): C8233_15305.

## Ectoine biosynthesis, aspartate => ectoine (module M00033, complete in this genome)
(1) L-Aspartate <=> 4-Phospho-L-aspartate. ATP + L-Aspartate <=> ADP + 4-Phospho-L-aspartate (R00480, EC 2.7.2.4). Catalysed by aspartate kinase: C8233_13260.
(2) 4-Phospho-L-aspartate <=> L-Aspartate 4-semialdehyde. L-Aspartate 4-semialdehyde + Orthophosphate + NADP+ <=> 4-Phospho-L-aspartate + NADPH + H+ (R02291, EC 1.2.1.11). Catalysed by aspartate-semialdehyde dehydrogenase: asd (C8233_06015).
(3) L-Aspartate 4-semialdehyde <=> L-2,4-Diaminobutanoate. L-Glutamate + L-Aspartate 4-semialdehyde <=> 2-Oxoglutarate + L-2,4-Diaminobutanoate (R06977, EC 2.6.1.76). Catalysed by diaminobutyrate-2-oxoglutarate transaminase: ectB (C8233_02175); L-2,4-diaminobutyrate transaminase: C8233_15050.
(4) L-2,4-Diaminobutanoate <=> N(gamma)-Acetyldiaminobutyrate. L-2,4-Diaminobutanoate + Acetyl-CoA <=> N(gamma)-Acetyldiaminobutyrate + CoA (R06978, EC 2.3.1.178). Catalysed by L-2,4-diaminobutyric acid acetyltransferase: ectA (C8233_02170).
(5) N(gamma)-Acetyldiaminobutyrate <=> Ectoine. N(gamma)-Acetyldiaminobutyrate <=> H2O + Ectoine (R06979, EC 4.2.1.108). Catalysed by L-ectoine synthase: C8233_02180.

## Entner-Doudoroff pathway, glucose-6P => glyceraldehyde-3P + pyruvate (module M00008, complete in this genome)
(1) beta-D-Glucose 6-phosphate <=> D-Glucono-1,5-lactone 6-phosphate. Reaction R02736 (zwf), as in step 1 of module M00004.
(2) D-Glucono-1,5-lactone 6-phosphate <=> 6-Phospho-D-gluconate. Reaction R02035 (pgl), as in step 2 of module M00004.
(3) 6-Phospho-D-gluconate <=> 2-Dehydro-3-deoxy-6-phospho-D-gluconate. 6-Phospho-D-gluconate <=> 2-Dehydro-3-deoxy-6-phospho-D-gluconate + H2O (R02036, EC 4.2.1.12). Catalysed by phosphogluconate dehydratase: C8233_15400.
(4) 2-Dehydro-3-deoxy-6-phospho-D-gluconate <=> D-Glyceraldehyde 3-phosphate + Pyruvate (R05605, EC 4.1.2.14). Catalysed by 2-dehydro-3-deoxyphosphogluconate aldolase / (4S)-4-hydroxy-2-oxoglutarate aldolase: C8233_07315.

## Ectoine degradation, ectoine => aspartate (module M00919, complete in this genome)
(1) Ectoine <=> N(alpha)-Acetyl-L-2,4-diaminobutyrate. Ectoine + H2O <=> N(alpha)-Acetyl-L-2,4-diaminobutyrate (R09800, EC 3.5.4.44). Catalysed by ectoine hydrolase: doeA (C8233_14545).
(2) N(alpha)-Acetyl-L-2,4-diaminobutyrate <=> L-2,4-Diaminobutanoate. N(alpha)-Acetyl-L-2,4-diaminobutyrate + H2O <=> L-2,4-Diaminobutanoate + Acetate (R09801, EC 3.5.1.125). Catalysed by N2-acetyl-L-2,4-diaminobutanoate deacetylase: doeB (C8233_14550).
(3) L-2,4-Diaminobutanoate <=> L-Aspartate 4-semialdehyde. Reaction R06977 (ectB, C8233_15050), as in step 3 of module M00033.
(4) L-Aspartate 4-semialdehyde <=> L-Aspartate. L-Aspartate 4-semialdehyde + NAD+ + H2O <=> L-Aspartate + NADH + H+ (R09805, EC 1.2.1.-). Catalysed by aspartate-semialdehyde dehydrogenase: C8233_15045.

## Dimethylsulfoniopropionate (DMSP) degradation, cleavage pathway, DMSP => acetyl-CoA (module M00991, complete in this genome)
(1) S,S-Dimethyl-beta-propiothetin <=> Dimethyl sulfide + 3-Hydroxypropanoate. S,S-Dimethyl-beta-propiothetin + H2O <=> Dimethyl sulfide + 3-Hydroxypropanoate (R13452). Catalysed by DMSP lyase: C8233_00230.
(2) 3-Hydroxypropanoate <=> 3-Oxopropanoate (R13457). Catalysed by 3-hydroxypropionate dehydrogenase: C8233_00220.
(3) 3-Oxopropanoate <=> Acetyl-CoA. 3-Oxopropanoate + CoA + NAD+ <=> Acetyl-CoA + CO2 + NADH + H+ (R00705, EC 1.2.1.18, 1.2.1.27). Catalysed by malonate-semialdehyde dehydrogenase (acetylating) / methylmalonate-semialdehyde dehydrogenase: mmsA (C8233_00215), mmsA (C8233_03735), mmsA (C8233_16125), mmsA (C8233_17410). Alternatively: 3-Oxopropanoate + CoA + NADP+ <=> Acetyl-CoA + CO2 + NADPH + H+ (R00706, EC 1.2.1.18). Catalysed by malonate-semialdehyde dehydrogenase (acetylating) / methylmalonate-semialdehyde dehydrogenase: mmsA.

## Phosphate acetyltransferase-acetate kinase pathway, acetyl-CoA => acetate (module M00579, complete in this genome)
(1) Acetyl-CoA <=> Acetyl phosphate. Acetyl-CoA + Orthophosphate <=> CoA + Acetyl phosphate (R00230, EC 2.3.1.8). Catalysed by phosphate acetyltransferase: C8233_00770, pta (C8233_15920).
(2) Acetyl phosphate <=> Acetate. ATP + Acetate <=> ADP + Acetyl phosphate (R00315, EC 2.7.2.1). Catalysed by acetate kinase: C8233_00765.

## Reductive pentose phosphate cycle (Calvin cycle) (module M00165, partly present)
(1) CO2 + D-Ribulose 1,5-bisphosphate <=> 3-Phospho-D-glycerate. Reaction R00024. No gene is listed for this step.
(2) 3-Phospho-D-glycerate <=> 3-Phospho-D-glyceroyl phosphate. ATP + 3-Phospho-D-glycerate <=> ADP + 3-Phospho-D-glyceroyl phosphate (R01512, EC 2.7.2.3). Catalysed by phosphoglycerate kinase: pgk (C8233_11665).
(3) 3-Phospho-D-glyceroyl phosphate <=> D-Glyceraldehyde 3-phosphate. D-Glyceraldehyde 3-phosphate + Orthophosphate + NAD+ <=> 3-Phospho-D-glyceroyl phosphate + NADH + H+ (R01061, EC 1.2.1.12). Catalysed by glyceraldehyde 3-phosphate dehydrogenase (phosphorylating): C8233_06800, gap (C8233_15405).
(4) D-Glyceraldehyde 3-phosphate <=> Glycerone phosphate (R01015, EC 5.3.1.1). Catalysed by triosephosphate isomerase (TIM): C8233_10415.
(5) D-Glyceraldehyde 3-phosphate + Glycerone phosphate <=> D-Fructose 1,6-bisphosphate. D-Fructose 1,6-bisphosphate <=> Glycerone phosphate + D-Glyceraldehyde 3-phosphate (R01068, EC 4.1.2.13). Catalysed by fructose-bisphosphate aldolase, class II: C8233_11660.
(6) D-Fructose 1,6-bisphosphate <=> D-Fructose 6-phosphate. Reaction R00762. No gene is listed for this step.
(7) D-Fructose 6-phosphate + D-Glyceraldehyde 3-phosphate <=> D-Erythrose 4-phosphate + D-Xylulose 5-phosphate. Reaction R01067 (tkt), as in step 8 of module M00004.
(8) D-Erythrose 4-phosphate + Glycerone phosphate <=> Sedoheptulose 1,7-bisphosphate. Sedoheptulose 1,7-bisphosphate <=> Glycerone phosphate + D-Erythrose 4-phosphate (R01829, EC 4.1.2.13). Catalysed by fructose-bisphosphate aldolase, class II: C8233_11660.
(9) From the product of step 7: D-Erythrose 4-phosphate + D-Fructose 6-phosphate <=> Sedoheptulose 7-phosphate + D-Glyceraldehyde 3-phosphate. Reaction R08575 (tal), as in step 7 of module M00004.
(10) From the product of step 8: Sedoheptulose 1,7-bisphosphate <=> Sedoheptulose 7-phosphate. Reaction R01845. No gene is listed for this step.
(11) Sedoheptulose 7-phosphate + D-Glyceraldehyde 3-phosphate <=> D-Ribose 5-phosphate + D-Xylulose 5-phosphate. Reaction R01641 (tkt), as in step 6 of module M00004.
(12) D-Ribose 5-phosphate <=> D-Ribulose 5-phosphate. Reaction R01056 (C8233_11020), as in step 5 of module M00004.
(13) From the product of step 11: D-Xylulose 5-phosphate <=> D-Ribulose 5-phosphate. Reaction R01529 (C8233_08025), as in step 4 of module M00004.
(14) D-Ribulose 5-phosphate <=> D-Ribulose 1,5-bisphosphate. ATP + D-Ribulose 5-phosphate <=> ADP + D-Ribulose 1,5-bisphosphate (R01523, EC 2.7.1.19). Catalysed by phosphoribulokinase: C8233_09435.

## Reductive citrate cycle (Arnon-Buchanan cycle) (module M00173, partly present)
(1) Acetyl-CoA <=> Pyruvate. Reaction R01196 or R10866. No gene is listed for this step.
(2) Pyruvate <=> Phosphoenolpyruvate. ATP + Pyruvate + H2O <=> AMP + Phosphoenolpyruvate + Orthophosphate (R00199, EC 2.7.9.2). Catalysed by pyruvate, water dikinase: C8233_16170.
(3) Phosphoenolpyruvate <=> Oxaloacetate. Orthophosphate + Oxaloacetate <=> H2O + Phosphoenolpyruvate + CO2 (R00345, EC 4.1.1.31). Catalysed by phosphoenolpyruvate carboxylase: C8233_06405.
* Alternative to steps 2-3: Pyruvate <=> Oxaloacetate. ATP + Pyruvate + HCO3- <=> ADP + Orthophosphate + Oxaloacetate (R00344, EC 6.4.1.1). Catalysed by pyruvate carboxylase subunit A: C8233_06895; pyruvate carboxylase subunit B: oadA (C8233_06890).
(4) Oxaloacetate <=> (S)-Malate. Reaction R00342. No gene is listed for this step.
(5) (S)-Malate <=> Fumarate. Reaction R01082 (C8233_01280, aspA), as in step 7 of module M00982.
(6) Fumarate <=> Succinate. Reaction R02164 (C8233_08555, sdhB, sdhC, sdhD), as in step 6 of module M00982.
(7) Succinate <=> Succinyl-CoA. ATP + Succinate + CoA <=> ADP + Orthophosphate + Succinyl-CoA (R00405, EC 6.2.1.5). Catalysed by succinyl-CoA synthetase alpha subunit: C8233_08525; succinyl-CoA synthetase beta subunit: C8233_08530.
(8) Succinyl-CoA <=> 2-Oxoglutarate. Reaction R01197. No gene is listed for this step.
(9) 2-Oxoglutarate <=> Isocitrate. Isocitrate + NADP+ <=> 2-Oxoglutarate + CO2 + NADPH + H+ (R00267, EC 1.1.1.42). Catalysed by isocitrate dehydrogenase: C8233_14995.
(10) Isocitrate <=> cis-Aconitate. Isocitrate <=> cis-Aconitate + H2O (R01900, EC 4.2.1.3). Catalysed by aconitate hydratase: acnA; aconitate hydratase 2 / 2-methylisocitrate dehydratase: acnB.
(11) cis-Aconitate <=> Citrate. Citrate <=> cis-Aconitate + H2O (R01325, EC 4.2.1.3). Catalysed by aconitate hydratase: acnA; aconitate hydratase 2 / 2-methylisocitrate dehydratase: acnB.
(12) Citrate <=> (3S)-Citryl-CoA. Reaction R01322. No gene is listed for this step.
(13) (3S)-Citryl-CoA <=> Oxaloacetate + Acetyl-CoA. Reaction R00354. No gene is listed for this step.

## Assimilatory sulfate reduction, sulfate => H2S (module M00176, partly present)
(1) Sulfate <=> Adenylyl sulfate. ATP + Sulfate <=> Diphosphate + Adenylyl sulfate (R00529, EC 2.7.7.4). Catalysed by bifunctional enzyme CysN/CysC: C8233_00105; sulfate adenylyltransferase subunit 1: C8233_05865; sulfate adenylyltransferase subunit 2: C8233_00100, C8233_05870.
(2) Adenylyl sulfate <=> 3'-Phosphoadenylyl sulfate. ATP + Adenylyl sulfate <=> ADP + 3'-Phosphoadenylyl sulfate (R00509, EC 2.7.1.25). Catalysed by bifunctional enzyme CysN/CysC: C8233_00105.
(3) 3'-Phosphoadenylyl sulfate <=> Sulfite. Thioredoxin + 3'-Phosphoadenylyl sulfate <=> Thioredoxin disulfide + Sulfite + Adenosine 3',5'-bisphosphate (R02021, EC 1.8.4.8). Catalysed by phosphoadenosine phosphosulfate reductase: C8233_08290.
(4) Sulfite <=> Hydrogen sulfide. Hydrogen sulfide + 3 NADP+ + 3 H2O <=> Sulfite + 3 NADPH + 3 H+ (R00858, EC 1.8.1.2). Catalysed by sulfite reductase (NADPH) hemoprotein beta-component: C8233_02135.

## Assimilatory nitrate reduction, nitrate => ammonia (module M00531, partly present)
(1) Nitrate <=> Nitrite. Nitrite + Acceptor + H2O <=> Nitrate + Reduced acceptor (R00798, EC 1.7.99.-). Catalysed by assimilatory nitrate reductase catalytic subunit: C8233_13595.
(2) Nitrite <=> Ammonia. Ammonia + 3 NAD+ + 2 H2O <=> Nitrite + 3 NADH + 3 H+ (R00787, EC 1.7.1.15, 1.7.1.4). Catalysed by nitrite reductase (NADH) large subunit: C8233_13585; nitrite reductase (NADH) small subunit: nirD (C8233_13580); nitrite reductase [NAD(P)H] large subunit: C8233_13590. Alternatively: Ammonia + 3 NADP+ + 2 H2O <=> Nitrite + 3 NADPH + 3 H+ (R00789, EC 1.7.1.4). Catalysed by nitrite reductase [NAD(P)H] large subunit: C8233_13590.

## Further reactions
* Acetyl-CoA <=> Malonyl-CoA. ATP + Acetyl-CoA + HCO3- <=> ADP + Orthophosphate + Malonyl-CoA (R00742, EC 6.4.1.2). Catalysed by acetyl-CoA carboxylase, biotin carboxylase subunit: accC (C8233_07040); acetyl-CoA carboxylase carboxyl transferase subunit alpha: C8233_13005; acetyl-CoA carboxylase carboxyl transferase subunit beta: C8233_05995; acetyl-CoA carboxylase biotin carboxyl carrier protein: C8233_07035.
* 3-Hydroxypropionyl-CoA <=> Propenoyl-CoA. 3-Hydroxypropionyl-CoA <=> Propenoyl-CoA + H2O (R03045, EC 4.2.1.17). Catalysed by 3-hydroxyacyl-CoA dehydrogenase / enoyl-CoA hydratase / 3-hydroxybutyryl-CoA epimerase / enoyl-CoA isomerase: C8233_08125.
* Propenoyl-CoA <=> Propanoyl-CoA. Propanoyl-CoA + NADP+ <=> Propenoyl-CoA + NADPH + H+ (R00919, EC 1.3.1.-). Catalysed by acrylyl-CoA reductase (NADPH): C8233_13410.
* Crotonoyl-CoA <=> (S)-3-Hydroxybutanoyl-CoA. (S)-3-Hydroxybutanoyl-CoA <=> Crotonoyl-CoA + H2O (R03026, EC 4.2.1.17). Catalysed by 3-hydroxyacyl-CoA dehydrogenase / enoyl-CoA hydratase / 3-hydroxybutyryl-CoA epimerase / enoyl-CoA isomerase: C8233_08125.
* (S)-3-Hydroxybutanoyl-CoA <=> Acetoacetyl-CoA. (S)-3-Hydroxybutanoyl-CoA + NAD+ <=> Acetoacetyl-CoA + NADH + H+ (R01975, EC 1.1.1.35). Catalysed by 3-hydroxyacyl-CoA dehydrogenase / enoyl-CoA hydratase / 3-hydroxybutyryl-CoA epimerase / enoyl-CoA isomerase: C8233_08125.
* Acetoacetyl-CoA <=> Acetyl-CoA. 2 Acetyl-CoA <=> CoA + Acetoacetyl-CoA (R00238, EC 2.3.1.16, 2.3.1.9). Catalysed by acetyl-CoA C-acetyltransferase: C8233_08335, C8233_10360; acetyl-CoA acyltransferase: C8233_08120.
* 2-Hydroxymuconate <=> gamma-Oxalocrotonate (R03966, EC 5.3.2.6). Catalysed by 4-oxalocrotonate tautomerase: C8233_10910.
* 2-Hydroxy-5-methyl-cis,cis-muconate <=> 2-Oxo-5-methyl-cis-muconate (R05389, EC 5.3.2.6). Catalysed by 4-oxalocrotonate tautomerase: C8233_10910.
* Acetoacetyl-CoA <=> (R)-3-Hydroxybutanoyl-CoA. (R)-3-Hydroxybutanoyl-CoA + NADP+ <=> Acetoacetyl-CoA + NADPH + H+ (R01977, EC 1.1.1.36). Catalysed by acetoacetyl-CoA reductase: C8233_12530.
* Oxaloacetate + Acetyl-CoA <=> Citrate. Citrate + CoA <=> Acetyl-CoA + H2O + Oxaloacetate (R00351, EC 2.3.3.1, 2.3.3.5). Catalysed by citrate synthase: gltA (C8233_08570); 2-methylcitrate synthase: C8233_08265.
* Isocitrate <=> Oxalosuccinate. Isocitrate + NADP+ <=> Oxalosuccinate + NADPH + H+ (R01899, EC 1.1.1.42). Catalysed by isocitrate dehydrogenase: C8233_14995.
* Oxalosuccinate <=> 2-Oxoglutarate. Oxalosuccinate <=> 2-Oxoglutarate + CO2 (R00268, EC 1.1.1.42). Catalysed by isocitrate dehydrogenase: C8233_14995.
* 2-Oxoglutarate <=> L-Glutamate. L-Glutamate + NADP+ + H2O <=> 2-Oxoglutarate + Ammonia + NADPH + H+ (R00248, EC 1.4.1.13). Catalysed by glutamate synthase (NADPH) large chain: C8233_13205; glutamate synthase (NADPH) small chain: C8233_13210.
* 5-Aminopentanoate <=> 5-Oxopentanoate. 5-Aminopentanoate + 2-Oxoglutarate <=> 5-Oxopentanoate + L-Glutamate (R02274, EC 2.6.1.48). Catalysed by 4-aminobutyrate aminotransferase / (S)-3-amino-2-methylpropionate transaminase / 5-aminovalerate transaminase: gabT (C8233_01635).
* 5-Oxopentanoate <=> Glutarate. 5-Oxopentanoate + NAD+ + H2O <=> Glutarate + NADH + H+ (R02401, EC 1.2.1.20). Catalysed by succinate-semialdehyde dehydrogenase / glutarate-semialdehyde dehydrogenase: C8233_00265, C8233_01075, C8233_01640, C8233_07085.
* Delta1-Piperideine-2-carboxylate <=> L-Pipecolate. L-Pipecolate + NADP+ <=> Delta1-Piperideine-2-carboxylate + NADPH + H+ (R02203, EC 1.5.1.21). Catalysed by delta1-piperideine-2-carboxylate reductase: C8233_04235.
* (R)-2-Hydroxyglutarate <=> 2-Oxoglutarate (R13036, EC 1.1.-.-). Catalysed by (R)-2-hydroxyglutarate dehydrogenase: C8233_07190.
* Glycine <=> L-Serine. 5,10-Methylenetetrahydrofolate + Glycine + H2O <=> Tetrahydrofolate + L-Serine (R00945, EC 2.1.2.1). Catalysed by glycine hydroxymethyltransferase: glyA (C8233_08865), glyA (C8233_15645).
* Hydroxypyruvate <=> D-Glycerate. D-Glycerate + NAD+ <=> Hydroxypyruvate + NADH + H+ (R01388, EC 1.1.1.29, 1.1.1.81). Catalysed by glycerate dehydrogenase: C8233_02490; glyoxylate/hydroxypyruvate reductase: C8233_03420, C8233_14540.
* D-Glycerate <=> 2-Phospho-D-glycerate. D-Glycerate + ATP <=> 2-Phospho-D-glycerate + ADP (R08572, EC 2.7.1.165). Catalysed by glycerate 2-kinase: C8233_16860.
* 2-Phospho-D-glycerate <=> Phosphoenolpyruvate. 2-Phospho-D-glycerate <=> Phosphoenolpyruvate + H2O (R00658, EC 4.2.1.11). Catalysed by enolase 1/2/3: C8233_13225.
* 5-Carboxy-2-pentenoyl-CoA <=> (3S)-3-Hydroxyadipyl-CoA. 5-Carboxy-2-pentenoyl-CoA + H2O <=> (3S)-3-Hydroxyadipyl-CoA (R06942, EC 4.2.1.17). Catalysed by 3-hydroxyacyl-CoA dehydrogenase / enoyl-CoA hydratase / 3-hydroxybutyryl-CoA epimerase / enoyl-CoA isomerase: C8233_08125.
* (3S)-3-Hydroxyadipyl-CoA <=> 3-Oxoadipyl-CoA. (3S)-3-Hydroxyadipyl-CoA + NAD+ <=> 3-Oxoadipyl-CoA + NADH + H+ (R06941, EC 1.1.1.35). Catalysed by 3-hydroxyacyl-CoA dehydrogenase / enoyl-CoA hydratase / 3-hydroxybutyryl-CoA epimerase / enoyl-CoA isomerase: C8233_08125.
* 3-Oxoadipyl-CoA <=> Succinyl-CoA. Succinyl-CoA + Acetyl-CoA <=> CoA + 3-Oxoadipyl-CoA (R00829, EC 2.3.1.16). Catalysed by acetyl-CoA acyltransferase: C8233_08120.
* Acetate <=> Acetyl-CoA. ATP + Acetate + CoA <=> AMP + Diphosphate + Acetyl-CoA (R00235, EC 6.2.1.1). Catalysed by acetyl-CoA synthetase: C8233_08325, acs (C8233_13850).
* 10-Formyltetrahydrofolate <=> 5,10-Methenyltetrahydrofolate. 5,10-Methenyltetrahydrofolate + H2O <=> 10-Formyltetrahydrofolate + H+ (R01655, EC 3.5.4.9). Catalysed by methylenetetrahydrofolate dehydrogenase (NADP+) / methenyltetrahydrofolate cyclohydrolase: C8233_03625, C8233_16235.
* 5,10-Methenyltetrahydrofolate <=> 5,10-Methylenetetrahydrofolate. 5,10-Methylenetetrahydrofolate + NADP+ <=> 5,10-Methenyltetrahydrofolate + NADPH (R01220, EC 1.5.1.5). Catalysed by methylenetetrahydrofolate dehydrogenase (NADP+) / methenyltetrahydrofolate cyclohydrolase: C8233_03625, C8233_16235.
* 5,10-Methylenetetrahydrofolate <=> 5-Methyltetrahydrofolate. 5-Methyltetrahydrofolate + NAD+ <=> 5,10-Methylenetetrahydrofolate + NADH + H+ (R07168, EC 1.5.1.54). Catalysed by methylenetetrahydrofolate reductase (NADH): metF (C8233_11725), C8233_17485.
* D-Galactonate <=> 2-Dehydro-3-deoxy-D-galactonate. D-Galactonate <=> 2-Dehydro-3-deoxy-D-galactonate + H2O (R03033, EC 4.2.1.6). Catalysed by galactonate dehydratase: C8233_02100, C8233_04450.
* 5-Carboxymethyl-2-hydroxymuconate <=> 5-Carboxy-2-oxohept-3-enedioate (R04379, EC 5.3.3.10). Catalysed by 5-carboxymethyl-2-hydroxymuconate isomerase: C8233_05810.
* D-Fructose 6-phosphate <=> D-Fructose 1,6-bisphosphate. ATP + D-Fructose 6-phosphate <=> ADP + D-Fructose 1,6-bisphosphate (R00756, EC 2.7.1.11). Catalysed by ATP-dependent phosphofructokinase / diphosphate-dependent phosphofructokinase: C8233_07000.
* Oxaloacetate <=> Phosphoenolpyruvate. ATP + Oxaloacetate <=> ADP + Phosphoenolpyruvate + CO2 (R00341, EC 4.1.1.49). Catalysed by phosphoenolpyruvate carboxykinase (ATP): C8233_15785.
* (S)-Malate <=> Pyruvate + CO2. (S)-Malate + NADP+ <=> Pyruvate + CO2 + NADPH + H+ (R00216, EC 1.1.1.40). Catalysed by malate dehydrogenase (oxaloacetate-decarboxylating)(NADP+): C8233_13155.
* 3-(Methylthio)propanoyl-CoA <=> 3-(Methylthio)acryloyl-CoA. 3-(Methylthio)propanoyl-CoA + Acceptor <=> 3-(Methylthio)acryloyl-CoA + Reduced acceptor (R11130, EC 1.3.99.41). Catalysed by 3-(methylsulfanyl)propanoyl-CoA dehydrogenase: C8233_08315.
* Acetaldehyde <=> Acetate. Acetaldehyde + NAD+ + H2O <=> Acetate + NADH + H+ (R00710, EC 1.2.1.3). Catalysed by aldehyde dehydrogenase (NAD+): C8233_00470, C8233_04465.
* Acetaldehyde <=> Acetate. Acetaldehyde + NADP+ + H2O <=> Acetate + NADPH + H+ (R00711, EC 1.2.1.-). Catalysed by aldehyde dehydrogenase: C8233_08675.
* Glycolaldehyde <=> Glycolate. Glycolaldehyde + NAD+ + H2O <=> Glycolate + NADH + H+ (R01333, EC 1.2.1.21). Catalysed by lactaldehyde dehydrogenase / glycolaldehyde dehydrogenase: C8233_04445.
* Glycolate <=> Glyoxylate. Glycolate + NADP+ <=> Glyoxylate + NADPH + H+ (R00465, EC 1.1.1.79). Catalysed by glyoxylate/hydroxypyruvate reductase: C8233_03420, C8233_14540.
* Glycolate <=> Glyoxylate. Glycolate + Oxygen <=> Glyoxylate + Hydrogen peroxide (R00475, EC 1.1.3.15). Catalysed by glycolate dehydrogenase FAD-linked subunit: C8233_05310; glycolate dehydrogenase FAD-binding subunit: C8233_05315; glycolate dehydrogenase iron-sulfur subunit: C8233_05320.
* Glycolate <=> Glyoxylate. Glycolate + Acceptor <=> Glyoxylate + Reduced acceptor (R00476, EC 1.1.99.14). Catalysed by glycolate dehydrogenase FAD-linked subunit: C8233_05310; glycolate dehydrogenase FAD-binding subunit: C8233_05315; glycolate dehydrogenase iron-sulfur subunit: C8233_05320.
* Glycolate <=> Glyoxylate. Glycolate + NAD+ <=> Glyoxylate + NADH + H+ (R00717, EC 1.1.1.29). Catalysed by glycerate dehydrogenase: C8233_02490.
* Succinate <=> Succinyl-CoA. Succinyl-CoA + Acetate <=> Acetyl-CoA + Succinate (R10343, EC 2.8.3.18). Catalysed by succinyl-CoA:acetate CoA-transferase: C8233_17040.
* Fumarate + Acetoacetate <=> 4-Fumarylacetoacetate. Acetoacetate + Fumarate <=> 4-Fumarylacetoacetate + H2O (R01364, EC 3.7.1.2). Catalysed by fumarylacetoacetate (FAA) hydrolase: C8233_01160.
* (S)-Malate <=> Glyoxylate. (S)-Malate + CoA <=> Acetyl-CoA + H2O + Glyoxylate (R00472, EC 2.3.3.9). Catalysed by malate synthase: C8233_10755.
* Pyruvate <=> Phosphoenolpyruvate. ATP + Pyruvate <=> ADP + Phosphoenolpyruvate (R00200, EC 2.7.1.40). Catalysed by pyruvate kinase: pyk (C8233_06860).
* Phosphonoacetaldehyde <=> Acetaldehyde. Phosphonoacetaldehyde + H2O <=> Acetaldehyde + Orthophosphate (R00747, EC 3.11.1.1). Catalysed by phosphonoacetaldehyde hydrolase: C8233_04285.
* Pyruvate <=> Acetyl-CoA. Pyruvate + CoA + NAD+ <=> Acetyl-CoA + CO2 + NADH + H+ (R00209, EC 1.2.1.104). Catalysed by pyruvate dehydrogenase E1 component: aceE (C8233_13795); dihydrolipoyl dehydrogenase: C8233_05285, lpdA (C8233_08535); pyruvate dehydrogenase E2 component (dihydrolipoyllysine-residue acetyltransferase): C8233_13800.
* Pyruvate + Succinate semialdehyde <=> 2,4-Dihydroxyhept-2-enedioate. Succinate semialdehyde + Pyruvate <=> 2,4-Dihydroxyhept-2-enedioate (R01647, EC 4.1.2.52). Catalysed by 4-hydroxy-2-oxoheptanedioate aldolase: C8233_04585.
* Succinate semialdehyde <=> Succinate. Succinate semialdehyde + NAD+ + H2O <=> Succinate + NADH + H+ (R00713, EC 1.2.1.16). Catalysed by succinate-semialdehyde dehydrogenase / glutarate-semialdehyde dehydrogenase: C8233_00265, C8233_01075, C8233_01640, C8233_07085.
* Succinate semialdehyde <=> Succinate. Succinate semialdehyde + NADP+ + H2O <=> Succinate + NADPH + H+ (R00714, EC 1.2.1.16, 1.2.1.79). Catalysed by succinate-semialdehyde dehydrogenase / glutarate-semialdehyde dehydrogenase: C8233_00265, C8233_01075, C8233_01640, C8233_07085.
* L-Glutamate <=> L-Glutamine. 2 L-Glutamate + NADP+ <=> L-Glutamine + 2-Oxoglutarate + NADPH + H+ (R00114, EC 1.4.1.13). Catalysed by glutamate synthase (NADPH) large chain: C8233_13205; glutamate synthase (NADPH) small chain: C8233_13210.
* L-Glutamate <=> 2-Oxoglutarate. L-Glutamate + NAD+ + H2O <=> 2-Oxoglutarate + Ammonia + NADH + H+ (R00243, EC 1.4.1.2). Catalysed by glutamate dehydrogenase: C8233_14575.
* 2-Oxoglutarate <=> Succinyl-CoA. 2-Oxoglutarate + CoA + NAD+ <=> Succinyl-CoA + CO2 + NADH + H+ (R08549, EC 1.2.1.105). Catalysed by 2-oxoglutarate dehydrogenase E1 component: C8233_08545; dihydrolipoyl dehydrogenase: C8233_05285, lpdA; 2-oxoglutarate dehydrogenase E2 component (dihydrolipoamide succinyltransferase): C8233_08540.
